Valine, leucine, and isoleucine metabolism in Homo sapiens
Subsystem of MCF7model (SysBioChalmers/EnzymeConstrained_humanModels), a genome-scale metabolic model of Homo sapiens. It holds 33 reactions and 32 genes.

1. HMR_3744, EC 2.6.1.42
   AKG + valine -> 3-methyl-2-oxobutyrate + glutamate  (mitochondria)
   Genes: BCAT2

2. HMR_3748, EC 1.2.1.25
   3-methyl-2-oxobutyrate + CoA + NAD+ -> CO2 + H+ + isobutyryl-CoA + NADH  (mitochondria)
   Genes: BCKDHB

3. HMR_6417, EC 2.3.1.168
   CoA + S-(2-methylpropanoyl)-dihydrolipoamide <-> dihydrolipoamide + isobutyryl-CoA  (mitochondria)
   Genes: DBT

4. HMR_3751, EC 1.3.8.1, 1.3.99.12
   isobutyryl-CoA + ubiquinone -> methacrylyl-CoA + ubiquinol  (mitochondria)
   Genes: ACADS or ACADSB

5. HMR_3753, EC 4.2.1.17
   H2O + methacrylyl-CoA -> 3-hydroxyisobutyryl-CoA  (mitochondria)
   Genes: HADHA or ECHS1

6. HMR_3755, EC 3.1.2.4
   3-hydroxyisobutyryl-CoA + H2O -> 3-hydroxyisobutyrate + CoA  (mitochondria)
   Genes: HIBCH

7. HMR_3757, EC 1.1.1.31, 1.1.1.35
   3-hydroxyisobutyrate + NAD+ -> 2-methyl-3-oxopropanoate + H+ + NADH  (mitochondria)
   Genes: HSD17B10 or HIBADH or HADH

8. HMR_3761, EC 1.2.1.18
   2-methyl-3-oxopropanoate + CoA + NAD+ -> (R)-methylmalonyl-CoA + H+ + NADH  (mitochondria)
   Genes: ALDH6A1

9. HMR_3215, EC 5.4.99.2
   (R)-methylmalonyl-CoA -> succinyl-CoA  (mitochondria)
   Genes: MMUT

10. HMR_3795, EC 1.2.1.27
   2-methyl-3-oxopropanoate + CoA + NAD+ -> CO2 + H+ + NADH + propanoyl-CoA  (mitochondria)
   Genes: ALDH6A1

11. HMR_3208, EC 6.4.1.3
   ATP + H+ + HCO3- + propanoyl-CoA -> ADP + methylmalonyl-CoA + Pi  (mitochondria)
   Genes: PCCB or PCCA

12. HMR_3213, EC 5.1.99.1
   methylmalonyl-CoA -> (R)-methylmalonyl-CoA  (mitochondria)
   Genes: MCEE

13. HMR_8787, EC 4.1.1.9
   methylmalonyl-CoA -> CO2 + propanoyl-CoA  (mitochondria)
   Genes: MLYCD

14. HMR_3211, EC 1.3.8.7
   propanoyl-CoA + ubiquinone -> acrylyl-CoA + ubiquinol  (mitochondria)
   Genes: ACADM

15. HMR_3796, EC 6.2.1.1, 6.2.1.17
   AMP + propanoyl-CoA <-> CoA + propinol adenylate  (mitochondria)
   Genes: ACSS3 or ACSS2 or ACSS1

16. HMR_3759, EC 1.2.1.3, 1.2.3.1
   2-methyl-3-oxopropanoate + H2O + NAD+ -> H+ + methylmalonate + NADH  (mitochondria)
   Genes: ALDH3A2 or ALDH1B1 or AOX1 or ALDH9A1 or ALDH7A1

17. HMR_3763, EC 3.1.2.17, 1.2.1.18
   CoA + methylmalonate -> (R)-methylmalonyl-CoA + H2O  (mitochondria)
   Genes: ALDH6A1

18. HMR_6416, EC 1.2.4.4
   3-methyl-2-oxobutyrate + lipoamide -> CO2 + S-(2-methylpropanoyl)-dihydrolipoamide  (mitochondria)
   Genes: BCKDHB

19. HMR_3778, EC 2.6.1.42
   AKG + isoleucine -> 2-oxo-3-methylvalerate + glutamate  (mitochondria)
   Genes: BCAT2

20. HMR_6419, EC 1.2.4.4
   2-oxo-3-methylvalerate + lipoamide -> CO2 + S-(2-methylbutanoyl)-dihydrolipoamide  (mitochondria)
   Genes: BCKDHB

21. HMR_6420, EC 2.3.1.168
   CoA + S-(2-methylbutanoyl)-dihydrolipoamide -> 2-methylbutyryl-CoA + dihydrolipoamide  (mitochondria)
   Genes: DBT

22. HMR_3783, EC 1.3.8.1, 1.3.99.12
   2-methylbutyryl-CoA + ubiquinone <-> tiglyl-CoA + ubiquinol  (mitochondria)
   Genes: ACADS or ACADSB

23. HMR_3785, EC 4.2.1.17
   H2O + tiglyl-CoA -> (S)-3-hydroxy-2-methylbutyryl-CoA  (mitochondria)
   Genes: HADHA or ECHS1

24. HMR_3823, EC 1.1.1.178, 1.1.1.35
   (S)-3-hydroxy-2-methylbutyryl-CoA + NAD+ <-> 2-methylacetoacetyl-CoA + H+ + NADH  (mitochondria)
   Genes: HSD17B10 or HADH

25. HMR_3206, EC 2.3.1.16
   2-methylacetoacetyl-CoA + CoA -> acetyl-CoA + propanoyl-CoA  (mitochondria)
   Genes: HADHB or ACAA2

26. HMR_3780, EC 1.2.1.25
   2-oxo-3-methylvalerate + CoA + NAD+ -> 2-methylbutyryl-CoA + CO2 + H+ + NADH  (mitochondria)
   Genes: BCKDHB

27. HMR_3765, EC 2.6.1.42, 2.6.1.6
   AKG + leucine -> 4-methyl-2-oxopentanoate + glutamate  (mitochondria)
   Genes: BCAT2

28. HMR_6421, EC 1.2.4.4
   4-methyl-2-oxopentanoate + lipoamide -> CO2 + S-(3-methylbutanoyl)-dihydrolipoamide  (mitochondria)
   Genes: BCKDHB

29. HMR_6422, EC 2.3.1.168
   CoA + S-(3-methylbutanoyl)-dihydrolipoamide -> dihydrolipoamide + isovaleryl-CoA  (mitochondria)
   Genes: DBT

30. HMR_3769, EC 1.3.8.4
   3-methylcrotonyl-CoA + ubiquinol <-> isovaleryl-CoA + ubiquinone  (mitochondria)
   Genes: IVD

31. HMR_3767, EC 1.2.1.25
   4-methyl-2-oxopentanoate + CoA + NAD+ -> CO2 + H+ + isovaleryl-CoA + NADH  (mitochondria)
   Genes: BCKDHB

32. HMR_3773, EC 6.4.1.4
   3-methylcrotonyl-CoA + ATP + H+ + HCO3- -> 3-methylglutaconyl-CoA + ADP + Pi  (mitochondria)
   Genes: MCCC1 or MCCC2

33. HMR_3775, EC 4.2.1.18
   3-methylglutaconyl-CoA + H2O <-> HMG-CoA  (mitochondria)
   Genes: AUH